Alternate Carbon Metabolism in an organism or community that the file does not name
Subsystem of MegaModel for ASV00120;seqs=250666;samples=667 from 4 members (ModelSEED/MicrobiomeNotebooks), a genome-scale metabolic model of an organism or community that the file does not name. It holds 43 reactions and 37 genes.
The model file names no subsystems; reactions are grouped by the subsystem or pathway that their identifiers have in BiGG, VMH, KEGG or MetaCyc, so a group may be only a fragment of its pathway.

reaction | equation | compartment | EC | gene rule | PMID
Arbutin 6-phosphate glucohydrolase | Arbutin 6-phosphate + Water => Hydroquinone + D-Glucose 6-phosphate | cytosol | 3.2.1.86 | HMPREF0990_RS08925 or HMPREF0990_RS06805 | -
Phosphoglucomutase | D-Glucose 1-phosphate <=> D-Glucose 6-phosphate | cytosol | 5.4.2.2, 5.4.2.5, 5.4.2.8 | - | -
N-Acetylglucosamine-6-Phosphate Deacetylase | N-acetyl-D-glucosamine 6-phosphate(2-) + Water => D-Glucosamine 6-phosphate + Acetate | cytosol | 3.5.1.25 | HMPREF0990_RS01210 | -
Glucosamine-6-Phosphate Deaminase | D-Glucosamine 6-phosphate + Water => D-Fructose 6-phosphate + Ammonium | cytosol | 3.5.99.6 | HMPREF0990_RS07840 | -
Mannose-6-Phosphate Isomerase | D-Mannose 6-phosphate <=> D-Fructose 6-phosphate | cytosol | 5.3.1.8 | - | -
alcohol dehydrogenase (glycerol) | D-Glyceraldehyde + proton + Nicotinamide adenine dinucleotide - reduced <=> Glycerol + Nicotinamide adenine dinucleotide | cytosol | 1.1.1.1 | HMPREF0990_RS03190 or HMPREF0990_RS06890 or HMPREF0990_RS07620 | -
Glycerol Kinase | ATP + Glycerol => ADP + Glycerol 3-phosphate + proton | cytosol | 2.7.1.30 | HMPREF0990_RS09970 | -
glycerol-3-phosphate dehydrogenase (NADP) | Glycerol 3-phosphate + Nicotinamide adenine dinucleotide phosphate => Dihydroxyacetone phosphate + proton + Nicotinamide adenine dinucleotide phosphate - reduced | cytosol | 1.1.1.94 | 411460.6.peg.1143 | -
Alkaline Phosphatase | Dihydroxyacetone phosphate + Water => glycerone + hydrogenphosphate | cytosol | 3.1.3.1 | HMPREF0990_RS10100 | -
Tagatose-bisphosphate aldolase | D-Tagatose 1,6-biphosphate <=> Dihydroxyacetone phosphate + Glyceraldehyde 3-phosphate | cytosol | 4.1.2.40 | HMPREF0990_RS01200 | -
alcohol dehydrogenase (butanol) | butanol + Nicotinamide adenine dinucleotide <=> Butanal + proton + Nicotinamide adenine dinucleotide - reduced | cytosol | 1.1.1.- | unknown gene and (HMPREF0990_RS08365 or HMPREF0990_RS01180) | -
6-phospho-beta-glucosidase | 6-Phospho-beta-D-glucosyl-(1,4)-D-glucose + Water => D-Glucose 6-phosphate + D-glucose | cytosol | 3.2.1.86 | HMPREF0990_RS06805 or HMPREF0990_RS08925 | -
fructose-1-phosphate kinase | ATP + D-Fructose 1-phosphate => ADP + D-Fructose 1,6-bisphosphate + proton | cytosol | 2.7.1.56 | HMPREF0990_RS12075 and unknown gene | -
a-galactosidase (melibiose) | Melibiose + Water => D-Galactose + D-glucose | cytosol | 3.2.1.22 | HMPREF0990_RS03020 or HMPREF0990_RS07580 | -
b-galactosidase | Lactose + Water => D-Galactose + D-glucose | cytosol | 3.2.1.23 | HMPREF0990_RS07600 or HMPREF0990_RS11950 or HMPREF0990_RS02125 or HMPREF0990_RS02545 | -
2-Oxobutanoate formate lyase | 2-Oxobutanoate + Coenzyme A => Propanoyl-CoA + Formate | cytosol | 2.3.1.54 | HMPREF0990_RS09120 | -
Phosphate acetyltransferase | hydrogenphosphate + Propanoyl-CoA => Coenzyme A + Propanoyl phosphate | cytosol | 2.3.1.8 | HMPREF0990_RS04045 | -
Propionate kinase | Propanoyl phosphate + ADP <=> Propionate + ATP | cytosol | 2.7.2.1 | HMPREF0990_RS04050 | -
Phosphofructokinase | D-Tagatose 6-phosphate + ATP => D-Tagatose 1,6-biphosphate + ADP + proton | cytosol | 2.7.1.11 | (HMPREF0990_RS12075 and unknown gene) or HMPREF0990_RS06475 or HMPREF0990_RS11985 or HMPREF0990_RS07455 | -
Phosphoglycolate Phosphatase | 2-phosphonatoglycolate(3-) + Water => glycolate + hydrogenphosphate | cytosol | 3.1.3.18 | HMPREF0990_RS07785 or HMPREF0990_RS03615 | -
Phosphopentomutase | alpha-D-Ribose 1-phosphate <=> alpha-D-Ribose 5-phosphate | cytosol | 5.4.2.-, 5.4.2.2, 5.4.2.7 | HMPREF0990_RS03290 | -
L(+)-tartrate dehydratase | L-tartrate => Water + Oxaloacetate | cytosol | 4.2.1.32 | HMPREF0990_RS07065 or HMPREF0990_RS07060 | -
trehalose-6-phosphate hydrolase | alpha,alpha-Trehalose 6-phosphate + Water => D-Glucose 6-phosphate + D-glucose | cytosol | 3.2.1.93 | HMPREF0990_RS10995 | -
UDPglucose 4-Epimerase | UDPglucose <=> UDP-D-galactose(2-) | cytosol | 5.1.3.2 | HMPREF0990_RS00835 | -
UDPglucose-Hexose-1-Phosphate Uridylyltransferase | D-galactopyranose 1-phosphate + UDPglucose <=> D-Glucose 1-phosphate + UDP-D-galactose(2-) | cytosol | 2.7.7.12 | - | -
L-arabinose isomerase | L-arabinose <=> L-Ribulose | cytosol | 5.3.1.4 | - | -
L-ribulokinase (L-ribulose) | ATP + L-Ribulose => ADP + proton + L-Ribulose 5-phosphate | cytosol | 2.7.1.16 | - | -
L-ribulose-phosphate 4-epimerase | L-Ribulose 5-phosphate <=> D-xylulose 5-phosphate(2-) | cytosol | 5.1.3.4 | - | -
Hexokinase (D-Mannose:ATP) | D-Mannose + ATP => ADP + proton + D-Mannose 6-phosphate | cytosol | 2.7.1.1, 2.7.1.7 | - | -
Methylmalonyl Coenzyme A Decarboxylase | (S)-methylmalonyl-CoA(5-) + proton => Carbon dioxide + Propanoyl-CoA | cytosol | 4.1.1.9 | 411460.6.peg.118 | -
sucrose hydrolyzing enzyme | Water + Sucrose => D-Fructose + D-glucose | cytosol | 3.2.1.26 | 411460.6.peg.769 | -
Hexokinase (D-Fructose:ATP) | ATP + D-Fructose => ADP + D-Fructose 6-phosphate + proton | cytosol | 2.7.1.1, 2.7.1.4 | - | -
xylose isomerase | aldehydo-D-xylose <=> D-xylulose | cytosol | 5.3.1.5 | - | -
Xylulokinase | D-xylulose + ATP => ADP + proton + D-xylulose 5-phosphate(2-) | cytosol | 2.7.1.17 | HMPREF0990_RS06850 | -
Amylomaltase (maltotriose) | Maltose + maltotriose => D-glucose + Maltotetraose | cytosol | 2.4.1.25 | HMPREF0990_RS11720 | -
Amylomaltase (maltotetraose) | Maltose + Maltotetraose => maltopentaose + D-glucose | cytosol | 2.4.1.25 | HMPREF0990_RS11720 | -
Amylomaltase (maltopentaose) | Maltose + maltopentaose => Maltohexaose + D-glucose | cytosol | 2.4.1.25 | HMPREF0990_RS11720 | -
Amylomaltase (maltohexaose) | Maltose + Maltohexaose => maltoheptaose + D-glucose | cytosol | 2.4.1.25 | HMPREF0990_RS11720 | -
Maltodextrin glucosidase (maltoheptaose) | Water + maltoheptaose => D-glucose + Maltohexaose | cytosol | 3.2.1.1 | 411460.6.peg.769 | -
Maltodextrin glucosidase (maltohexaose) | Water + Maltohexaose => D-glucose + maltopentaose | cytosol | 3.2.1.1 | 411460.6.peg.769 | -
Maltodextrin glucosidase (maltopentaose) | Water + maltopentaose => D-glucose + Maltotetraose | cytosol | 3.2.1.1 | 411460.6.peg.769 | -
Maltodextrin glucosidase (maltotetraose) | Water + Maltotetraose => D-glucose + maltotriose | cytosol | 3.2.1.1 | 411460.6.peg.769 | -
Maltodextrin Glucosidase (Maltotriose) | Water + maltotriose => D-glucose + Maltose | cytosol | 3.2.1.20 | 411460.6.peg.769 | -